Terpenoid backbone biosynthesis in Staphylococcus epidermidis W23144
Subsystem of AGORA2 Staphylococcus epidermidis W23144, a genome-scale metabolic model of Staphylococcus epidermidis W23144, version 2.01. It holds 10 reactions and 10 genes.

1. geranylgeranyltranstransferase, EC 2.5.1.81
   2-trans,6-trans,10-trans-geranylgeranyl diphosphate(3-) + Isopentenyl diphosphate → all-trans-Pentaprenyl diphosphate + Diphosphate  (cytosol)
   Genes: HMPREF0791_RS07835 or HMPREF0791_RS07825

2. trans-pentaprenyltranstransferase, EC 2.5.1.90
   Isopentenyl diphosphate + all-trans-Pentaprenyl diphosphate → all-trans-Hexaprenyl diphosphate + Diphosphate  (cytosol)
   Genes: HMPREF0791_RS07835 or HMPREF0791_RS07825

3. trans-hexaprenyltranstransferase, EC 2.5.1.30
   all-trans-Hexaprenyl diphosphate + Isopentenyl diphosphate → all-trans-Heptaprenyl diphosphate + Diphosphate  (cytosol)
   Genes: HMPREF0791_RS07835 and HMPREF0791_RS07825

4. all-trans-Heptaprenyltransferase, EC 2.5.1.90
   all-trans-Heptaprenyl diphosphate + Isopentenyl diphosphate → all-trans-Octaprenyl diphosphate + Diphosphate  (cytosol)

5. dimethylallyl-diphosphate:leachianone-G 2-dimethylallyltransferase
   Dimethylallyl diphosphate + Leachianone G ⇌ Diphosphate + Sophoraflavanone G  (cytosol)
   Genes: HMPREF0791_RS08630

6. 2-C-methyl-D-erythritol 4-phosphate cytidylyltransferase, EC 2.7.7.60
   2-C-methyl-D-erythritol 4-phosphate + CTP + H+ → 4-(cytidine 5-diphospho)-2-C-methyl-D-erythritol + Diphosphate  (cytosol)
   Genes: HMPREF0791_RS11930 or WP_002445744.1

7. 4-(cytidine 5-diphospho)-2-C-methyl-D-erythritol kinase, EC 2.7.1.148
   4-(cytidine 5-diphospho)-2-C-methyl-D-erythritol + ATP → 2-phospho-4-(cytidine 5-diphospho)-2-C-methyl-D-erythritol + ADP + H+  (cytosol)
   Genes: HMPREF0791_RS00330

8. dimethylallyl-diphosphate:naringenin 8-dimethylallyltransferase
   Dimethylallyl diphosphate + Naringenin ⇌ Flavaprenin + Diphosphate  (cytosol)
   Genes: WP_002446131.1 or HMPREF0791_RS09800

9. S-prenyl-L-cysteine:oxygen oxidoreductase
   H2O + O2 + Prenyl-L-cysteine → L-cysteine + Hydrogen peroxide + Prenal  (cytosol)
   Genes: WP_002446376.1 or WP_002446441.1

10. prenyl transferase, EC 2.5.1.30
   Farnesyl diphosphate + 4 Isopentenyl diphosphate → all-trans-Heptaprenyl diphosphate + 4 Diphosphate  (cytosol)

Genes: HMPREF0791_RS00330, HMPREF0791_RS07835, HMPREF0791_RS07825, HMPREF0791_RS08630, HMPREF0791_RS11930, WP_002445744.1, WP_002446131.1, HMPREF0791_RS09800, WP_002446376.1, WP_002446441.1